One subsystem of Path2Models BMID000000140559, a genome-scale metabolic model of Gordonia bronchialis (strain ATCC 25592 / DSM 43247 / JCM 3198 / NCTC 10667): 6 reactions and 9 genes.
The model assigns no subsystems; reactions are grouped by the KEGG pathway of their KEGG reaction, so a group may be only a fragment of its pathway. Arrows are two-way because the pipeline did not curate directions.

- H2O + 5-dehydro-4-deoxy-D-glucarate(2-) <=> D-glucarate in the intracellular. D-Glucarate hydro-lyase (EC 4.2.1.40), encoded by Gbro_0446 or Gbro_4200 or MetaCyc_GHJF_455_MONOMER.
- H2O + 2-dehydro-3-deoxy-D-glucarate(2-) <=> D-glucarate in the intracellular. D-glucarate hydro-lyase (EC 4.2.1.40), encoded by Gbro_0446 or Gbro_4200.
- 3 H(+) + NADH(2-) + D-glucarate <=> D-glucurono-6,3-lactone + 2 H2O + NAD(+) in the intracellular. D-Glucuronolactone:NAD+ oxidoreductase (EC 1.2.1.3), encoded by Gbro_0109 or Gbro_1599 or Gbro_3847.
- H2O + UDP-D-glucose(2-) + 2 NAD(+) <=> 3 H(+) + 2 NADH(2-) + UDP-alpha-D-glucuronate(3-) in the intracellular. UDP-glucose:NAD+ 6-oxidoreductase (EC 1.1.1.22), encoded by Gbro_4346 or MetaCyc_GHJF_4387_MONOMER.
- H(+) + 5-dehydro-4-deoxy-D-glucarate(2-) <=> CO(2) + H2O + 2,5-dioxopentanoate in the intracellular. 5-Dehydro-4-deoxy-D-glucarate hydro-lyase (decarboxylating) (EC 4.2.1.41), encoded by Gbro_4201.
- H2O + NADP(+) + 2,5-dioxopentanoate <=> 2 H(+) + 2-oxoglutarate + NADPH in the intracellular. 2,5-dioxopentanoate:NADP+ 5-oxidoreductase (EC 1.2.1.-, 1.2.1.26, 1.2.1.3), encoded by Gbro_0109 or Gbro_1599 or Gbro_3847.

Subsystem: Ascorbate and aldarate metabolism